Transport, extracellular in Lactobacillus coleohominis 101 4 CHN
Subsystem of EMBL GEMs Lactobacillus coleohominis 101 4 CHN, a genome-scale metabolic model of Lactobacillus coleohominis 101 4 CHN. It holds 32 reactions and 15 genes.
The model file names no subsystems; reactions are grouped by the subsystem or pathway that their identifiers have in BiGG, VMH, KEGG or MetaCyc, so a group may be only a fragment of its pathway.

- Acetaldehyde [extracellular space] ⇌ Acetaldehyde [cytosol]. Acetaldehyde reversible transport, spontaneous (no gene).
- N-Acetylneuraminate [extracellular space] + H+ [extracellular space] → N-Acetylneuraminate [cytosol] + H+ [cytosol]. N-acetylneuraminate proton symport, no gene assigned.
- L-Arginine [extracellular space] + H+ [extracellular space] → L-Arginine [cytosol] + H+ [cytosol]. L arganine reversible transport via proton symport, encoded by WP_006916526.1.
- Butyrate (n-C4:0) [extracellular space] + H+ [extracellular space] ⇌ Butyrate (n-C4:0) [cytosol] + H+ [cytosol]. Butyrate transport via proton symport, reversible, no gene assigned.
- Benzoate [extracellular space] ⇌ Benzoate [cytosol]. Benzoate transport (diffusion), spontaneous (no gene).
- Choline [extracellular space] + H+ [extracellular space] ⇌ Choline [cytosol] + H+ [cytosol]. Choline transport via proton symport, no gene assigned.
- CO2 [extracellular space] ⇌ CO2 [cytosol]. CO2 transporter via diffusion, spontaneous (no gene).
- Cytidine [extracellular space] + Sodium [extracellular space] → Cytidine [cytosol] + Sodium [cytosol]. Cytidine transport in via sodium symport, encoded by ACZ0OD_RS06175.
- Glycerol [cytosol] ⇌ Glycerol [extracellular space]. Glycerol transport via channel, encoded by ACZ0OD_RS03105.
- Glycine [extracellular space] + H+ [extracellular space] ⇌ Glycine [cytosol] + H+ [cytosol]. Glycine reversible transport via proton symport, encoded by ACZ0OD_RS02945 or ACZ0OD_RS06180.
- Guanine [extracellular space] ⇌ Guanine [cytosol]. Guanine transport, no gene assigned.
- H2O [extracellular space] ⇌ H2O [cytosol]. H2O transport via diffusion, spontaneous (no gene).
- Hydrogen sulfide [extracellular space] ⇌ Hydrogen sulfide [cytosol]. H2St, spontaneous (no gene).
- H+ [extracellular space] + Potassium [extracellular space] → H+ [cytosol] + Potassium [cytosol]. Potassium reversible transport  via proton symport, encoded by WP_006916082.1.
- H+ [extracellular space] + Lactose [extracellular space] ⇌ H+ [cytosol] + Lactose [cytosol]. Lactose transport via proton symport, no gene assigned.
- H+ [extracellular space] + L-Lysine [extracellular space] → H+ [cytosol] + L-Lysine [cytosol]. L lysine reversible transport via proton symport, encoded by WP_006916591.1.
- H+ [extracellular space] + Melibiose [extracellular space] → H+ [cytosol] + Melibiose [cytosol]. Melibiose transport in via symport, encoded by WP_006917058.1.
- Sodium [cytosol] + H+ [extracellular space] → H+ [cytosol] + Sodium [extracellular space]. Sodium proton antiporter  HNA is 11, encoded by WP_006916070.1 or WP_006916481.1 or WP_006917183.1.
- 2 Sodium [cytosol] + 3 H+ [extracellular space] → 3 H+ [cytosol] + 2 Sodium [extracellular space]. Sodium proton antiporter (H:NA is 1.5), encoded by WP_006916481.1.
- Ammonium [extracellular space] ⇌ Ammonium [cytosol]. Ammonia reversible transport, spontaneous (no gene).
- NMN [extracellular space] → NMN [cytosol]. NMN permease, no gene assigned.
- H2O [cytosol] + NMN [extracellular space] → H+ [cytosol] + Nicotinamide [cytosol] + Alpha-D-Ribose 5-phosphate [cytosol]. NMN transport via NMN glycohydrolase (EC 3.2.2.14), no gene assigned.
- H+ [extracellular space] + NMN [extracellular space] → H+ [cytosol] + NMN [cytosol]. Nmntp, no gene assigned.
- O2 [extracellular space] ⇌ O2 [cytosol]. O2 transport  diffusion, spontaneous (no gene).
- Sodium [extracellular space] + (R)-Pantothenate [extracellular space] ⇌ Sodium [cytosol] + (R)-Pantothenate [cytosol]. Pantothenate sodium symporter, no gene assigned.
- H+ [extracellular space] + L-Proline [extracellular space] ⇌ H+ [cytosol] + L-Proline [cytosol]. L proline reversible transport via proton symport, encoded by WP_006916549.1.
- Ornithine [cytosol] + Putrescine [extracellular space] ⇌ Putrescine [cytosol] + Ornithine [extracellular space]. Putrescine/ornithine antiporter, encoded by WP_006917064.1.
- Spermidine [cytosol] + H+ [extracellular space] → H+ [cytosol] + Spermidine [extracellular space]. Spermidine transport out via proton antiport, encoded by WP_040455596.1.
- Sodium [extracellular space] + Thymidine [extracellular space] → Sodium [cytosol] + Thymidine [cytosol]. Thymidine transport in via sodium symport, encoded by ACZ0OD_RS06175.
- Sodium [extracellular space] + Uridine [extracellular space] → Sodium [cytosol] + Uridine [cytosol]. Uridine transport in via sodium symport, encoded by ACZ0OD_RS06175.
- Xanthine [extracellular space] ⇌ Xanthine [cytosol]. Xanthine reversible transport, encoded by WP_040455817.1.
- H+ [extracellular space] + Xanthosine [extracellular space] ⇌ H+ [cytosol] + Xanthosine [cytosol]. Xanthosine transport in via proton symport, no gene assigned.

Genes: WP_006916526.1, ACZ0OD_RS06175, ACZ0OD_RS03105, ACZ0OD_RS02945, ACZ0OD_RS06180, WP_006916082.1, WP_006916591.1, WP_006917058.1, WP_006916070.1, WP_006916481.1, WP_006917183.1, WP_006916549.1, WP_006917064.1, WP_040455596.1, WP_040455817.1